AGORA2 Escherichia coli C844 97: Flavonoid, isoflavonoid, and polyphenol metabolism
Organism: Escherichia coli C844 97
23 reactions and 23 genes.

- S-Adenosyl-L-methionine + zymosterol <-> S-Adenosyl-L-homocysteine + Fecosterol + H+ in the cytosol. S-Adenosyl-L-methionine:zymosterol C-methyltransferase, encoded by WP_000816232.1 or ECC84497_RS15145.
- S-Adenosyl-L-methionine + Cycloartenol <-> 24-Methylenecycloartanol + S-Adenosyl-L-homocysteine + H+ in the cytosol. S-Adenosyl-L-methionine: Cycloartenol Methyltransferase, encoded by ECC84497_RS15145 or WP_000816232.1.
- Protein N6,N6-dimethyl-L-lysine + S-Adenosyl-L-methionine <-> Protein N6,N6,N6-trimethyl-L-lysine + S-Adenosyl-L-homocysteine in the cytosol. S-Adenosyl-L-methionine:cytochrome-c-L-lysine N6-methyltransferase, encoded by ECC84497_RS09970.
- S-Adenosyl-L-methionine + Calmodulin L-lysine <-> S-Adenosyl-L-homocysteine + Calmodulin N6-methyl-L-lysine + H+ in the cytosol. S-Adenosyl-L-methionine:calmodulin-L-lysine N6-methyltransferase, encoded by ECC84497_RS09970.
- 16-Methoxy-2,3-dihydro-3-hydroxytabersonine + S-Adenosyl-L-methionine <-> S-Adenosyl-L-homocysteine + Deacetoxyvindoline + H+ in the cytosol. S-adenosyl-L-methionine:16-methoxy-2,3-dihydro-3-hydroxytabersonine N-methyltransferase, encoded by ECC84497_RS10070 or WP_000805462.1.
- S-Adenosyl-L-methionine + Apigenin <-> Acacetin + S-Adenosyl-L-homocysteine + H+ in the cytosol. S-Adenosyl-L-methionine:5,7,4-trihydroxyflavone 4-O-methyltransferase, encoded by ECC84497_RS04020 or WP_000098896.1.
- Caffeoyl-CoA + Pelargonidin 3,5-di-beta-D-glucoside <-> CoA + H+ + Pelargonidin 3-glucoside 5-caffeoylglucoside in the cytosol. hydroxycinnamoyl-CoA:anthocyanidin 3,5-diglucoside 5-O-glucoside-6-O-hydroxycinnamoyltransferase, encoded by ECC84497_RS01835.
- Caffeoyl-CoA + Delphinidin 3,5-diglucoside <-> CoA + Delphinidin 3-glucoside 5-caffoyl-glucoside + H+ in the cytosol. hydroxycinnamoyl-CoA:anthocyanidin 3,5-diglucoside 5-O-glucoside-6-O-hydroxycinnamoyltransferase, encoded by ECC84497_RS01835.
- 4-coumaroyl-CoA(4-) + Pelargonidin 3,5-di-beta-D-glucoside <-> Pelargonidin 3-O-beta-D-glucoside 5-O-(6-coumaroyl-beta-D-glucoside) + CoA in the cytosol. hydroxycinnamoyl-CoA:anthocyanidin 3,5-diglucoside 5-O-glucoside-6-O-hydroxycinnamoyltransferase, encoded by ECC84497_RS01835.
- 4-coumaroyl-CoA(4-) + Delphinidin 3,5-diglucoside <-> Delphinidin 3-O-beta-D-glucoside 5-O-(6-coumaroyl-beta-D-glucoside) + CoA in the cytosol. hydroxycinnamoyl-CoA:anthocyanidin 3,5-diglucoside 5-O-glucoside-6-O-hydroxycinnamoyltransferase, encoded by ECC84497_RS01835.
- Caffeoyl-CoA + Cyanin <-> Cyanidin 3-glucoside 5-caffeoylglucoside + CoA + H+ in the cytosol. hydroxycinnamoyl-CoA:anthocyanidin 3,5-diglucoside 5-O-glucoside-6-O-hydroxycinnamoyltransferase, encoded by ECC84497_RS01835.
- 4-coumaroyl-CoA(4-) + Cyanin <-> Cyanidin 3-O-beta-D-glucoside 5-O-(6-coumaroyl-beta-D-glucoside) + CoA in the cytosol. hydroxycinnamoyl-CoA:anthocyanidin 3,5-diglucoside 5-O-glucoside-6-O-hydroxycinnamoyltransferase, encoded by ECC84497_RS01835.
- Kievitone hydrate <-> H2O + Kievitone in the cytosol. Kievitone-hydrate hydro-lyase, encoded by ECC84497_RS06485.
- 4-Methylumbelliferyl acetate + H2O <-> Acetate + H+ + Hymecromone in the cytosol. 4-Methylumbelliferyl-acetate acylhydrolase, encoded by ECC84497_RS10915 or WP_000801822.1.
- anthranilate + Malonyl-CoA <-> CoA + N-Malonylanthranilate in the cytosol. Malonyl-CoA:anthranilate N-malonyltransferase, encoded by WP_001186656.1 or ECC84497_RS11860.
- NAD+ + (R)-Mandelate <-> Benzoylformate + H+ + NADH in the cytosol. (R)-mandelate:NAD+ 2-oxidoreductase, encoded by WP_001289173.1 or ECC84497_RS16520 or WP_000799946.1.
- O2 + Quercetin <-> 2-Protocatechoylphloroglucinolcarboxylate + carbon monoxide in the cytosol. quercetin:oxygen 2,3-oxidoreductase (decyclizing), encoded by WP_000639817.1.
- H2O + NAD+ + (R)-(+)-Citronellal <-> Citronellate + 2 H+ + NADH in the cytosol. (R)-(+)-Citronellal:NAD+ Oxidoreductase, encoded by WP_001289173.1 or WP_000799946.1 or ECC84497_RS16520.
- H2O + NAD+ + (S)-3,7-Dimethyloct-6-enal <-> Citronellate + 2 H+ + NADH in the cytosol. (S)-(-)-Citronellal:NAD+ Oxidoreductase, encoded by WP_000799946.1 or ECC84497_RS16520 or WP_001289173.1.
- NADP+ + Thiomorpholine 3-carboxylate <-> 3,4-Dehydrothiomorpholine-3-carboxylate + H+ + NADPH in the cytosol. thiomorpholine-3-carboxylate:NADP+ 5,6-oxidoreductase, encoded by WP_001028095.1 or WP_001179443.1 or ECC84497_RS12745.
- NAD+ + Thiomorpholine 3-carboxylate <-> 3,4-Dehydrothiomorpholine-3-carboxylate + H+ + NADH in the cytosol. thiomorpholine-3-carboxylate:NAD+ 5,6-oxidoreductase, encoded by WP_001028095.1 or ECC84497_RS12745 or WP_001179443.1.
- Violaxanthin <-> Neoxanthin in the cytosol. violaxanthin-neoxanthin isomerase (epoxide-opening), encoded by WP_000942354.1 or ECC84497_RS21725 or ECC84497_RS09035.
- 9-cis-Neoxanthin <-> 9-cis-Violaxanthin in the cytosol. violaxanthin-neoxanthin isomerase (epoxide-opening), encoded by ECC84497_RS09035 or ECC84497_RS21725 or WP_000942354.1.

Genes: WP_000816232.1, ECC84497_RS15145, ECC84497_RS09970, ECC84497_RS01835, ECC84497_RS06485, ECC84497_RS10915, WP_000801822.1, WP_001186656.1, ECC84497_RS11860, ECC84497_RS10070, WP_000805462.1, WP_001289173.1, ECC84497_RS16520, WP_000799946.1, WP_000639817.1, ECC84497_RS04020, WP_000098896.1, WP_001028095.1, WP_001179443.1, ECC84497_RS12745, WP_000942354.1, ECC84497_RS21725, ECC84497_RS09035